One subsystem of SRR9222178.asm1 (Gibbons-Lab/2021_microbiome_course_data), a genome-scale metabolic model of an organism or community that the file does not name: 4 reactions and 3 genes.
The model file names no subsystems; reactions are grouped by the subsystem or pathway that their identifiers have in BiGG, VMH, KEGG or MetaCyc, so a group may be only a fragment of its pathway.

- Chorismate + Ammonium -> Anthranilate + H2O + H+ + Pyruvate in the cytosol. Anthranilate synthase 2 (EC 4.1.3.27), no gene assigned.
- L-Glutamate + H+ + Prephenate <-> L-Arogenate + 2-Oxoglutarate in the cytosol. Prephenate transaminase, encoded by k141_76_58.
- L-Arogenate -> CO2 + H2O + L-Phenylalanine in the cytosol. L-Arogenate hydro-lyase (EC 4.2.1.51, 4.2.1.91), encoded by k141_78_127.
- NADP+ + Quinate <-> 3-Dehydroquinate + H+ + NADPH in the cytosol. Quinate dehydrogenase  NADP, encoded by k141_52_65.

Genes: k141_76_58, k141_78_127, k141_52_65

Subsystem: Phenylalanine, tyrosine and tryptophan biosynthesis